Reactions with no subsystem in an organism or community that the file does not name (part 92 of 453)
Subsystem of ATLASmodel_new (apachecolab/GEM-Generation-Pipeline), a genome-scale metabolic model of an organism or community that the file does not name. It holds 133845 reactions.

19878. R15140
   NADH|DPNH|Reducednicotinamide adenine dinucleotide| + Oxygen + H+ + Benzo[a]pyrene <=> H2O + NAD+|NAD|Nicotinamideadenine dinucleotide|DPN|Diphosphopyridinenucleotide|Nadide| + 8-Hydroxybenzo[a]pyrene

19879. R14659
   NADPH + Oxygen + H+ + Benzo[a]pyrene <=> H2O + NADP+|NADP|Nicotinamideadenine dinucleotide phosphate|beta-Nicotinamideadenine dinucleotide phosphate|TPN|Triphosphopyridinenucleotide| + 8-Hydroxybenzo[a]pyrene

19880. R21209
   8-Hydroxybenzo[a]pyrene + 4a-Hydroxytetrahydrobiopterin <=> Oxygen + Tetrahydrobiopterin + Benzo[a]pyrene

19881. R21145
   Oxygen + Tetrahydrobiopterin + Glucobrassicin <=> 4-Hydroxyglucobrassicin + 4a-Hydroxytetrahydrobiopterin

19882. R21147
   Oxygen + Tetrahydrobiopterin + cis,cis-4-Hydroxymuconic semialdehyde <=> 3-Hydroxy-cis,cis-muconate + 4a-Hydroxytetrahydrobiopterin

19883. R21148
   Oxygen + Tetrahydrobiopterin + trans-3-Chloroallyl aldehyde <=> trans-3-Chloroacrylic acid + 4a-Hydroxytetrahydrobiopterin

19884. R21149
   Oxygen + Tetrahydrobiopterin + Salicylaldehyde <=> Gentisate aldehyde + 4a-Hydroxytetrahydrobiopterin

19885. R21150
   Oxygen + Tetrahydrobiopterin + N-Methyltryptamine <=> N-Methylserotonin + 4a-Hydroxytetrahydrobiopterin

19886. R21152
   Oxygen + Tetrahydrobiopterin + (+)-Catechin <=> (+)-Gallocatechin + 4a-Hydroxytetrahydrobiopterin

19887. R21153
   Oxygen + Tetrahydrobiopterin + Genistein <=> Orobol + 4a-Hydroxytetrahydrobiopterin

19888. R21154
   Oxygen + Tetrahydrobiopterin + Genistein <=> 2'-Hydroxygenistein + 4a-Hydroxytetrahydrobiopterin

19889. R21155
   Oxygen + Tetrahydrobiopterin + Chlorobenzene <=> 3-Chlorophenol + 4a-Hydroxytetrahydrobiopterin

19890. R18186
   2 NADPH + Oxygen + H+ + m-Chlorobenzamide <=> H2O + 2 NADP+|NADP|Nicotinamideadenine dinucleotide phosphate|beta-Nicotinamideadenine dinucleotide phosphate|TPN|Triphosphopyridinenucleotide| + Formamide + 3-Chlorophenol

19891. R18810
   2 NADPH + Oxygen + H+ + 1-Chloro-3-nitrobenzene <=> H2O + 2 NADP+|NADP|Nicotinamideadenine dinucleotide phosphate|beta-Nicotinamideadenine dinucleotide phosphate|TPN|Triphosphopyridinenucleotide| + Nitrite + 3-Chlorophenol

19892. R18815
   2 NADPH + Oxygen + H+ + 1,3-Dichlorobenzene <=> H2O + 2 NADP+|NADP|Nicotinamideadenine dinucleotide phosphate|beta-Nicotinamideadenine dinucleotide phosphate|TPN|Triphosphopyridinenucleotide| + Cl- + 3-Chlorophenol

19893. R19733
   2 NADPH + Oxygen + 2 H+ + 1-Chloro-3-nitrobenzene <=> H2O + 2 NADP+|NADP|Nicotinamideadenine dinucleotide phosphate|beta-Nicotinamideadenine dinucleotide phosphate|TPN|Triphosphopyridinenucleotide| + Nitrite + 3-Chlorophenol

19894. R21192
   Chlorohydroquinone + 4a-Hydroxytetrahydrobiopterin <=> Oxygen + Tetrahydrobiopterin + 3-Chlorophenol

19895. R22196
   2 H+ + 2,5-Dichlorophenol <=> Cl- + 3-Chlorophenol

19896. R22327
   2 H+ + 3,4-Dichlorophenol <=> Cl- + 3-Chlorophenol

19897. R129389
   H2O + 1-Chloro-3-nitrobenzene <=> Nitrite + 3-Chlorophenol

19898. R131100
   H2O + 3-Chlorophenol <=> Cl- + Resorcinol

19899. R23380
   S-Adenosyl-L-methionine|S-Adenosylmethionine|AdoMet|SAM| + Resorcinol <=> S-Adenosyl-L-homocysteine|S-Adenosylhomocysteine| + H+ + Orcinol

19900. R23345
   S-Adenosyl-L-methionine|S-Adenosylmethionine|AdoMet|SAM| + 2-Thio-N6-dimethylallyladenine in tRNA <=> S-Adenosyl-L-homocysteine|S-Adenosylhomocysteine| + H+ + 2-Methylthio-N6-dimethylallyladenine in tRNA

19901. R25227
   S-Adenosyl-L-methionine|S-Adenosylmethionine|AdoMet|SAM| + 2-Thio-N6-dimethylallyladenine in tRNA <=> S-Adenosyl-L-homocysteine|S-Adenosylhomocysteine| + 2-Methylthio-N6-dimethylallyladenine in tRNA

19902. R26246
   5,6,7,8-Tetrahydromethanopterin|H4MPT|Tetrahydromethanopterin| + 2-Methylthio-N6-dimethylallyladenine in tRNA <=> 5-Methyl-5,6,7,8-tetrahydromethanopterin|5-Methyltetrahydromethanopterin|5-Methyl-H4MPT| + 2-Thio-N6-dimethylallyladenine in tRNA

19903. R129406
   H2O + 2-Methylthio-N6-dimethylallyladenine in tRNA <=> Methanol + 2-Thio-N6-dimethylallyladenine in tRNA

19904. R29419
   Methanol + Cholesteryl oleate <=> Cholesterol + Oleic acid methyl ester

19905. R14126
   NADPH + Oxygen + H+ + Cholesterol <=> H2O + NADP+|NADP|Nicotinamideadenine dinucleotide phosphate|beta-Nicotinamideadenine dinucleotide phosphate|TPN|Triphosphopyridinenucleotide| + 25-Hydroxycholesterol

19906. R16407
   NADH|DPNH|Reducednicotinamide adenine dinucleotide| + Oxygen + H+ + Cholesterol <=> H2O + NAD+|NAD|Nicotinamideadenine dinucleotide|DPN|Diphosphopyridinenucleotide|Nadide| + 25-Hydroxycholesterol

19907. R20353
   Oxygen + 2 H+ + Cholesterol <=> H2O + 25-Hydroxycholesterol

19908. R132814
   H2O + Desmosterol <=> 25-Hydroxycholesterol

19909. R15142
   NADH|DPNH|Reducednicotinamide adenine dinucleotide| + Oxygen + H+ + Acetanilide <=> H2O + NAD+|NAD|Nicotinamideadenine dinucleotide|DPN|Diphosphopyridinenucleotide|Nadide| + Acetaminophen

19910. R15143
   NADH|DPNH|Reducednicotinamide adenine dinucleotide| + Oxygen + H+ + Rotenone <=> H2O + NAD+|NAD|Nicotinamideadenine dinucleotide|DPN|Diphosphopyridinenucleotide|Nadide| + 12a-Hydroxyrotenone

19911. R15144
   NADH|DPNH|Reducednicotinamide adenine dinucleotide| + Oxygen + H+ + Rotenone <=> H2O + NAD+|NAD|Nicotinamideadenine dinucleotide|DPN|Diphosphopyridinenucleotide|Nadide| + Sumatrol

19912. R15145
   NADH|DPNH|Reducednicotinamide adenine dinucleotide| + Oxygen + H+ + Ginkgolide A <=> H2O + NAD+|NAD|Nicotinamideadenine dinucleotide|DPN|Diphosphopyridinenucleotide|Nadide| + Ginkgolide B

19913. R15146
   NADH|DPNH|Reducednicotinamide adenine dinucleotide| + Oxygen + H+ + Ginkgolide A <=> H2O + NAD+|NAD|Nicotinamideadenine dinucleotide|DPN|Diphosphopyridinenucleotide|Nadide| + Ginkgolide J

19914. R15147
   NADH|DPNH|Reducednicotinamide adenine dinucleotide| + Oxygen + H+ + Ginkgolide B <=> H2O + NAD+|NAD|Nicotinamideadenine dinucleotide|DPN|Diphosphopyridinenucleotide|Nadide| + Ginkgolide C

19915. R15148
   NADH|DPNH|Reducednicotinamide adenine dinucleotide| + Oxygen + H+ + Ginkgolide J <=> H2O + NAD+|NAD|Nicotinamideadenine dinucleotide|DPN|Diphosphopyridinenucleotide|Nadide| + Ginkgolide C

19916. R15149
   NADH|DPNH|Reducednicotinamide adenine dinucleotide| + Oxygen + H+ + Hypericin <=> H2O + NAD+|NAD|Nicotinamideadenine dinucleotide|DPN|Diphosphopyridinenucleotide|Nadide| + Pseudohypericin

19917. R15150
   NADH|DPNH|Reducednicotinamide adenine dinucleotide| + Oxygen + H+ + Diethylstilbestrol <=> H2O + NAD+|NAD|Nicotinamideadenine dinucleotide|DPN|Diphosphopyridinenucleotide|Nadide| + alpha,alpha'-Diethyl-3,4,4'-stilbenetriol

19918. R15151
   NADH|DPNH|Reducednicotinamide adenine dinucleotide| + Oxygen + H+ + Chloroquine <=> H2O + NAD+|NAD|Nicotinamideadenine dinucleotide|DPN|Diphosphopyridinenucleotide|Nadide| + Hydroxychloroquine

19919. R15153
   NADH|DPNH|Reducednicotinamide adenine dinucleotide| + Oxygen + H+ + Flutamide <=> H2O + NAD+|NAD|Nicotinamideadenine dinucleotide|DPN|Diphosphopyridinenucleotide|Nadide| + Hydroxyflutamide

19920. R13012
   NADPH + Oxygen + H+ + Flutamide <=> H2O + NADP+|NADP|Nicotinamideadenine dinucleotide phosphate|beta-Nicotinamideadenine dinucleotide phosphate|TPN|Triphosphopyridinenucleotide| + Hydroxyflutamide

19921. R19883
   Oxygen + 2 H+ + Flutamide <=> H2O + Hydroxyflutamide

19922. R6277
   NADP+|NADP|Nicotinamideadenine dinucleotide phosphate|beta-Nicotinamideadenine dinucleotide phosphate|TPN|Triphosphopyridinenucleotide| + Dihydropteridine <=> NADPH + H+ + Pteridine

19923. R6280
   NADPH + H+ + (3Z)-Phytochromobilin <=> NADP+|NADP|Nicotinamideadenine dinucleotide phosphate|beta-Nicotinamideadenine dinucleotide phosphate|TPN|Triphosphopyridinenucleotide| + (3Z)-Phycocyanobilin

19924. R6281
   NADPH + H+ + D-Urobilinogen <=> NADP+|NADP|Nicotinamideadenine dinucleotide phosphate|beta-Nicotinamideadenine dinucleotide phosphate|TPN|Triphosphopyridinenucleotide| + I-Urobilinogen

19925. R6284
   NADPH + H+ + Dehydrogriseofulvin <=> NADP+|NADP|Nicotinamideadenine dinucleotide phosphate|beta-Nicotinamideadenine dinucleotide phosphate|TPN|Triphosphopyridinenucleotide| + Griseofulvin

19926. R9805
   Oxygen + Griseofulvin <=> Hydrogen peroxide|H2O2|Oxydol| + Dehydrogriseofulvin

19927. R9382
   Oxygen + 2-Methoxyhexadecanoic acid <=> Hydrogen peroxide|H2O2|Oxydol| + 2-Methoxy-6Z-hexadecenoic acid

19928. R21419
   NADH|DPNH|Reducednicotinamide adenine dinucleotide| + Oxygen + H+ + 2-Methoxyhexadecanoic acid <=> 2 H2O + NAD+|NAD|Nicotinamideadenine dinucleotide|DPN|Diphosphopyridinenucleotide|Nadide| + 2-Methoxy-6Z-hexadecenoic acid

19929. R15154
   NADH|DPNH|Reducednicotinamide adenine dinucleotide| + Oxygen + H+ + Secalciferol <=> H2O + NAD+|NAD|Nicotinamideadenine dinucleotide|DPN|Diphosphopyridinenucleotide|Nadide| + Calcitetrol

19930. R13013
   NADPH + Oxygen + H+ + Secalciferol <=> H2O + NADP+|NADP|Nicotinamideadenine dinucleotide phosphate|beta-Nicotinamideadenine dinucleotide phosphate|TPN|Triphosphopyridinenucleotide| + Calcitetrol

19931. R13495
   NADPH + Oxygen + H+ + 1-alpha,24(R)-Dihydroxyvitamin D3 <=> H2O + NADP+|NADP|Nicotinamideadenine dinucleotide phosphate|beta-Nicotinamideadenine dinucleotide phosphate|TPN|Triphosphopyridinenucleotide| + Calcitetrol

19932. R15692
   NADH|DPNH|Reducednicotinamide adenine dinucleotide| + Oxygen + H+ + 1-alpha,24(R)-Dihydroxyvitamin D3 <=> H2O + NAD+|NAD|Nicotinamideadenine dinucleotide|DPN|Diphosphopyridinenucleotide|Nadide| + Calcitetrol

19933. R16792
   NADH|DPNH|Reducednicotinamide adenine dinucleotide| + Oxygen + H+ + Calcitriol <=> H2O + NAD+|NAD|Nicotinamideadenine dinucleotide|DPN|Diphosphopyridinenucleotide|Nadide| + Calcitetrol

19934. R19884
   Oxygen + 2 H+ + Secalciferol <=> H2O + Calcitetrol

19935. R20084
   Oxygen + 2 H+ + 1-alpha,24(R)-Dihydroxyvitamin D3 <=> H2O + Calcitetrol

19936. R20477
   Oxygen + 2 H+ + Calcitriol <=> H2O + Calcitetrol

19937. R22167
   NADH|DPNH|Reducednicotinamide adenine dinucleotide| + H+ + Calcitetrol <=> H2O + NAD+|NAD|Nicotinamideadenine dinucleotide|DPN|Diphosphopyridinenucleotide|Nadide| + Secalciferol

19938. R15156
   NADH|DPNH|Reducednicotinamide adenine dinucleotide| + Oxygen + H+ + Fluorene <=> H2O + NAD+|NAD|Nicotinamideadenine dinucleotide|DPN|Diphosphopyridinenucleotide|Nadide| + 2-Hydroxyfluorene

19939. R15158
   NADH|DPNH|Reducednicotinamide adenine dinucleotide| + Oxygen + H+ + Xylometazoline <=> H2O + NAD+|NAD|Nicotinamideadenine dinucleotide|DPN|Diphosphopyridinenucleotide|Nadide| + Oxymetazoline

19940. R15159
   NADH|DPNH|Reducednicotinamide adenine dinucleotide| + Oxygen + H+ + Metyrosine <=> H2O + NAD+|NAD|Nicotinamideadenine dinucleotide|DPN|Diphosphopyridinenucleotide|Nadide| + Methyldopa anhydrous

19941. R15160
   NADH|DPNH|Reducednicotinamide adenine dinucleotide| + Oxygen + H+ + Hydrocodone <=> H2O + NAD+|NAD|Nicotinamideadenine dinucleotide|DPN|Diphosphopyridinenucleotide|Nadide| + Oxycodone

19942. R15162
   NADH|DPNH|Reducednicotinamide adenine dinucleotide| + Oxygen + H+ + beta-Cymaropyranose <=> H2O + NAD+|NAD|Nicotinamideadenine dinucleotide|DPN|Diphosphopyridinenucleotide|Nadide| + Digitalose

19943. R15163
   NADH|DPNH|Reducednicotinamide adenine dinucleotide| + Oxygen + H+ + 2-O-alpha-L-Rhamnopyranosyl-D-glucopyranose <=> H2O + NAD+|NAD|Nicotinamideadenine dinucleotide|DPN|Diphosphopyridinenucleotide|Nadide| + Sophorose

19944. R15167
   NADH|DPNH|Reducednicotinamide adenine dinucleotide| + Oxygen + H+ + 3-Methylbutanoic acid <=> H2O + NAD+|NAD|Nicotinamideadenine dinucleotide|DPN|Diphosphopyridinenucleotide|Nadide| + 3-Hydroxyisovalerate

19945. R13026
   NADPH + Oxygen + H+ + 3-Methylbutanoic acid <=> H2O + NADP+|NADP|Nicotinamideadenine dinucleotide phosphate|beta-Nicotinamideadenine dinucleotide phosphate|TPN|Triphosphopyridinenucleotide| + 3-Hydroxyisovalerate

19946. R13995
   NADPH + Oxygen + H+ + 3-Hydroxyisovalerate <=> H2O + NADP+|NADP|Nicotinamideadenine dinucleotide phosphate|beta-Nicotinamideadenine dinucleotide phosphate|TPN|Triphosphopyridinenucleotide| + 2,3-Dihydroxy-3-methylbutanoate

19947. R10656
   Hydrogen peroxide|H2O2|Oxydol| + 2,3-Dihydroxy-3-methylbutanoate <=> 2 H2O + 3-Hydroxy-3-methyl-2-oxobutanoic acid

19948. R1610
   3-Hydroxy-3-methyl-2-oxobutanoic acid <=> 2-Acetolactate

19949. R23388
   S-Adenosyl-L-methionine|S-Adenosylmethionine|AdoMet|SAM| + 2-Acetolactate <=> S-Adenosyl-L-homocysteine|S-Adenosylhomocysteine| + H+ + 2-Aceto-2-hydroxybutanoate

19950. R23346
   S-Adenosyl-L-methionine|S-Adenosylmethionine|AdoMet|SAM| + [Ribosomal protein S12]-3-thioaspartate <=> S-Adenosyl-L-homocysteine|S-Adenosylhomocysteine| + H+ + [Ribosomal protein S12]-3-methylthioaspartate

19951. R25228
   S-Adenosyl-L-methionine|S-Adenosylmethionine|AdoMet|SAM| + [Ribosomal protein S12]-3-thioaspartate <=> S-Adenosyl-L-homocysteine|S-Adenosylhomocysteine| + [Ribosomal protein S12]-3-methylthioaspartate

19952. R26247
   5,6,7,8-Tetrahydromethanopterin|H4MPT|Tetrahydromethanopterin| + [Ribosomal protein S12]-3-methylthioaspartate <=> 5-Methyl-5,6,7,8-tetrahydromethanopterin|5-Methyltetrahydromethanopterin|5-Methyl-H4MPT| + [Ribosomal protein S12]-3-thioaspartate

19953. R129409
   H2O + [Ribosomal protein S12]-3-methylthioaspartate <=> Methanol + [Ribosomal protein S12]-3-thioaspartate

19954. R29439
   Methanol + Pelargonidin 3-O-(6-caffeoyl-beta-D-glucoside) <=> Methyl caffeate + Pelargonidin 3-O-glucoside

19955. R26494
   5,6,7,8-Tetrahydromethanopterin|H4MPT|Tetrahydromethanopterin| + Methyl caffeate <=> Caffeate + 5-Methyl-5,6,7,8-tetrahydromethanopterin|5-Methyltetrahydromethanopterin|5-Methyl-H4MPT|

19956. R26271
   5,6,7,8-Tetrahydromethanopterin|H4MPT|Tetrahydromethanopterin| + Ferulate <=> Caffeate + 5-Methyl-5,6,7,8-tetrahydromethanopterin|5-Methyltetrahydromethanopterin|5-Methyl-H4MPT|

19957. R42488
   UDP-glucose + Caffeate <=> UDP + Caffeic acid 3-glucoside

19958. R43109
   ADP + Caffeic acid 3-glucoside <=> ADP-glucose + Caffeate

19959. R42489
   UDP-glucose + Caffeate <=> UDP + 1-Caffeoyl-beta-D-glucose

19960. R13637
   NADPH + Oxygen + H+ + p-Coumaroyl-D-glucose <=> H2O + NADP+|NADP|Nicotinamideadenine dinucleotide phosphate|beta-Nicotinamideadenine dinucleotide phosphate|TPN|Triphosphopyridinenucleotide| + 1-Caffeoyl-beta-D-glucose

19961. R6285
   NADPH + H+ + 4-Methylene-L-glutamate <=> NADP+|NADP|Nicotinamideadenine dinucleotide phosphate|beta-Nicotinamideadenine dinucleotide phosphate|TPN|Triphosphopyridinenucleotide| + 4-Methyl-L-glutamate

19962. R12864
   NADPH + Oxygen + H+ + 4-Methyl-L-glutamate <=> H2O + NADP+|NADP|Nicotinamideadenine dinucleotide phosphate|beta-Nicotinamideadenine dinucleotide phosphate|TPN|Triphosphopyridinenucleotide| + 4-Hydroxy-4-methylglutamate

19963. R7386
   NADPH + Ammonia + H+ + Parapyruvate <=> H2O + NADP+|NADP|Nicotinamideadenine dinucleotide phosphate|beta-Nicotinamideadenine dinucleotide phosphate|TPN|Triphosphopyridinenucleotide| + 4-Hydroxy-4-methylglutamate

19964. R19798
   Oxygen + 2 H+ + 4-Methyl-L-glutamate <=> H2O + 4-Hydroxy-4-methylglutamate

19965. R23844
   S-Adenosyl-L-methionine|S-Adenosylmethionine|AdoMet|SAM| + 4-Hydroxy-L-glutamate <=> S-Adenosyl-L-homocysteine|S-Adenosylhomocysteine| + H+ + 4-Hydroxy-4-methylglutamate

19966. R23348
   S-Adenosyl-L-methionine|S-Adenosylmethionine|AdoMet|SAM| + 7-Deoxyloganetate <=> S-Adenosyl-L-homocysteine|S-Adenosylhomocysteine| + H+ + 7-Deoxyloganetin

19967. R25229
   S-Adenosyl-L-methionine|S-Adenosylmethionine|AdoMet|SAM| + 7-Deoxyloganetate <=> S-Adenosyl-L-homocysteine|S-Adenosylhomocysteine| + 7-Deoxyloganetin

19968. R25986
   5-Methyl-5,6,7,8-tetrahydromethanopterin|5-Methyltetrahydromethanopterin|5-Methyl-H4MPT| + 7-Deoxyloganetate <=> 5,6,7,8-Tetrahydromethanopterin|H4MPT|Tetrahydromethanopterin| + 7-Deoxyloganetin

19969. R25984
   5,6,7,8-Tetrahydromethanopterin|H4MPT|Tetrahydromethanopterin| + Anethole <=> 5-Methyl-5,6,7,8-tetrahydromethanopterin|5-Methyltetrahydromethanopterin|5-Methyl-H4MPT| + Isochavicol

19970. R21293
   Oxygen + 2 H+ + Isochavicol <=> H2O + 4-Coumaryl alcohol

19971. R19602
   2 NADPH + Oxygen + H+ + 4-Hydroxycinnamyl alcohol 4-D-glucoside <=> H2O + 2 NADP+|NADP|Nicotinamideadenine dinucleotide phosphate|beta-Nicotinamideadenine dinucleotide phosphate|TPN|Triphosphopyridinenucleotide| + D-Glucose + 4-Coumaryl alcohol

19972. R21923
   NADH|DPNH|Reducednicotinamide adenine dinucleotide| + H+ + 4-Coumaryl alcohol <=> H2O + NAD+|NAD|Nicotinamideadenine dinucleotide|DPN|Diphosphopyridinenucleotide|Nadide| + Isochavicol

19973. R23986
   S-Adenosyl-L-methionine|S-Adenosylmethionine|AdoMet|SAM| + 4-Hydroxystyrene <=> S-Adenosyl-L-homocysteine|S-Adenosylhomocysteine| + H+ + Isochavicol

19974. R24508
   S-Adenosyl-L-methionine|S-Adenosylmethionine|AdoMet|SAM| + 4-Hydroxystyrene <=> S-Adenosyl-L-homocysteine|S-Adenosylhomocysteine| + Isochavicol

19975. R23349
   S-Adenosyl-L-methionine|S-Adenosylmethionine|AdoMet|SAM| + 3-Hydroxy-L-phenylalanine <=> S-Adenosyl-L-homocysteine|S-Adenosylhomocysteine| + H+ + alpha-Methyl-m-tyrosine

19976. R23352
   S-Adenosyl-L-methionine|S-Adenosylmethionine|AdoMet|SAM| + C20822 <=> S-Adenosyl-L-homocysteine|S-Adenosylhomocysteine| + H+ + C20823

19977. R25232
   S-Adenosyl-L-methionine|S-Adenosylmethionine|AdoMet|SAM| + C20822 <=> S-Adenosyl-L-homocysteine|S-Adenosylhomocysteine| + C20823

19978. R23353
   S-Adenosyl-L-methionine|S-Adenosylmethionine|AdoMet|SAM| + 2,7-Dihydroxy-5-methyl-1-naphthoate <=> S-Adenosyl-L-homocysteine|S-Adenosylhomocysteine| + H+ + 2-Hydroxy-7-methoxy-5-methyl-1-naphthoate

19979. R25233
   S-Adenosyl-L-homocysteine|S-Adenosylhomocysteine| + 2-Hydroxy-7-methoxy-5-methyl-1-naphthoate <=> S-Adenosyl-L-methionine|S-Adenosylmethionine|AdoMet|SAM| + 2,7-Dihydroxy-5-methyl-1-naphthoate

19980. R26250
   5,6,7,8-Tetrahydromethanopterin|H4MPT|Tetrahydromethanopterin| + 2-Hydroxy-7-methoxy-5-methyl-1-naphthoate <=> 5-Methyl-5,6,7,8-tetrahydromethanopterin|5-Methyltetrahydromethanopterin|5-Methyl-H4MPT| + 2,7-Dihydroxy-5-methyl-1-naphthoate

19981. R25985
   5-Methyl-5,6,7,8-tetrahydromethanopterin|5-Methyltetrahydromethanopterin|5-Methyl-H4MPT| + (+/-)-Pavine <=> 5,6,7,8-Tetrahydromethanopterin|H4MPT|Tetrahydromethanopterin| + (-)-Argemonine

19982. R25987
   5,6,7,8-Tetrahydromethanopterin|H4MPT|Tetrahydromethanopterin| + 3'-Methoxyflavone <=> 5-Methyl-5,6,7,8-tetrahydromethanopterin|5-Methyltetrahydromethanopterin|5-Methyl-H4MPT| + 3'-Hydroxyflavone

19983. R13241
   NADPH + Oxygen + H+ + Flavone <=> H2O + NADP+|NADP|Nicotinamideadenine dinucleotide phosphate|beta-Nicotinamideadenine dinucleotide phosphate|TPN|Triphosphopyridinenucleotide| + 3'-Hydroxyflavone

19984. R15386
   NADH|DPNH|Reducednicotinamide adenine dinucleotide| + Oxygen + H+ + Flavone <=> H2O + NAD+|NAD|Nicotinamideadenine dinucleotide|DPN|Diphosphopyridinenucleotide|Nadide| + 3'-Hydroxyflavone

19985. R23354
   S-Adenosyl-L-methionine|S-Adenosylmethionine|AdoMet|SAM| + 3'-Hydroxyflavone <=> S-Adenosyl-L-homocysteine|S-Adenosylhomocysteine| + H+ + 3'-Methoxyflavone

19986. R25234
   S-Adenosyl-L-homocysteine|S-Adenosylhomocysteine| + 3'-Methoxyflavone <=> S-Adenosyl-L-methionine|S-Adenosylmethionine|AdoMet|SAM| + 3'-Hydroxyflavone

19987. R23356
   S-Adenosyl-L-methionine|S-Adenosylmethionine|AdoMet|SAM| + Sulfazecin <=> S-Adenosyl-L-homocysteine|S-Adenosylhomocysteine| + H+ + MM 42842

19988. R25236
   S-Adenosyl-L-methionine|S-Adenosylmethionine|AdoMet|SAM| + Sulfazecin <=> S-Adenosyl-L-homocysteine|S-Adenosylhomocysteine| + MM 42842

19989. R23357
   S-Adenosyl-L-methionine|S-Adenosylmethionine|AdoMet|SAM| + Dapdiamide A <=> S-Adenosyl-L-homocysteine|S-Adenosylhomocysteine| + H+ + Dapdiamide B

19990. R25237
   S-Adenosyl-L-methionine|S-Adenosylmethionine|AdoMet|SAM| + Dapdiamide A <=> S-Adenosyl-L-homocysteine|S-Adenosylhomocysteine| + Dapdiamide B

19991. R129817
   H2O + Dapdiamide B <=> L-Isoleucine + 3-{[(2E)-4-Amino-4-oxobut-2-enoyl]amino}-L-alanine

19992. R129816
   H2O + Dapdiamide A <=> L-Valine + 3-{[(2E)-4-Amino-4-oxobut-2-enoyl]amino}-L-alanine

19993. R129818
   H2O + Dapdiamide C <=> L-Leucine + 3-{[(2E)-4-Amino-4-oxobut-2-enoyl]amino}-L-alanine

19994. R41475
   L-Leucine + S-Acetyldihydrolipoamide <=> Dihydrolipoamide + N-Acetyl-L-leucine

19995. R41476
   L-Leucine + S-Acetylphosphopantetheine <=> Pantetheine 4'-phosphate + N-Acetyl-L-leucine

19996. R35266
   Pantetheine 4'-phosphate + 27-O-Demethylrifamycin SV <=> S-Acetylphosphopantetheine + 27-O-Demethyl-25-O-desacetylrifamycin SV

19997. R32780
   Testosterone + 27-O-Demethylrifamycin SV <=> Testosterone acetate + 27-O-Demethyl-25-O-desacetylrifamycin SV

19998. R32948
   Benzyl alcohol + 27-O-Demethylrifamycin SV <=> 27-O-Demethyl-25-O-desacetylrifamycin SV + Benzyl acetate

19999. R33109
   Dihydrolipoamide + 27-O-Demethylrifamycin SV <=> S-Acetyldihydrolipoamide + 27-O-Demethyl-25-O-desacetylrifamycin SV

20000. R27770
   S-Acetyldihydrolipoamide + Acetyl-[acyl-carrier protein] <=> Dihydrolipoamide + Acetoacetyl-[acp]

20001. R10668
   Hydrogen peroxide|H2O2|Oxydol| + (3R)-3-Hydroxybutanoyl-[acyl-carrier protein] <=> 2 H2O + Acetoacetyl-[acp]

20002. R28101
   CoA|CoenzymeA|CoA-SH| + Acetoacetyl-[acp] <=> Thiol + Acetoacetyl-CoA

20003. R28089
   CoA|CoenzymeA|CoA-SH| + (3R)-3-Hydroxydecanoyl-[acyl-carrier protein] <=> Thiol + (S)-Hydroxydecanoyl-CoA

20004. R28090
   CoA|CoenzymeA|CoA-SH| + (3R)-3-Hydroxyoctanoyl-[acyl-carrier protein] <=> Thiol + (S)-3-Hydroxyoctanoyl-CoA

20005. R28091
   CoA|CoenzymeA|CoA-SH| + (3R)-3-Hydroxypalmitoyl-[acyl-carrier protein] <=> Thiol + (S)-3-Hydroxyhexadecanoyl-CoA

20006. R28093
   CoA|CoenzymeA|CoA-SH| + (3R)-3-Hydroxytetradecanoyl-[acyl-carrier protein] <=> Thiol + (S)-3-Hydroxytetradecanoyl-CoA

20007. R28102
   CoA|CoenzymeA|CoA-SH| + Butyryl-[acp] <=> Butanoyl-CoA + Thiol

20008. R21303
   Oxygen + 2 H+ + Butanoyl-CoA <=> H2O + 4-Hydroxybutyryl-CoA

20009. R8216
   NADP+|NADP|Nicotinamideadenine dinucleotide phosphate|beta-Nicotinamideadenine dinucleotide phosphate|TPN|Triphosphopyridinenucleotide| + L-2-Aminoadipate + 4-Hydroxybutyryl-CoA <=> NADPH + H+ + 3-Oxoadipate + 4-Aminobutanoyl-CoA

20010. R8329
   NADP+|NADP|Nicotinamideadenine dinucleotide phosphate|beta-Nicotinamideadenine dinucleotide phosphate|TPN|Triphosphopyridinenucleotide| + (S)-4-Amino-5-oxopentanoate + 4-Hydroxybutyryl-CoA <=> NADPH + H+ + 2,5-Dioxopentanoate + 4-Aminobutanoyl-CoA

20011. R27450
   Orthophosphate + 4-Acetamidobutanoyl-CoA <=> Acetyl phosphate + 4-Aminobutanoyl-CoA

20012. R27372
   Orthophosphate + Epithienamycin A <=> Acetyl phosphate + Thienamycin

20013. R27373
   Orthophosphate + Epithienamycin F <=> Acetyl phosphate + Deacetylepithienamycin F

20014. R41269
   Acetyl-CoA|Acetylcoenzyme A| + Deacetylepithienamycin F <=> CoA|CoenzymeA|CoA-SH| + Epithienamycin F

20015. R27797
   CoA|CoenzymeA|CoA-SH| + Benzylparaben <=> Benzyl alcohol + 4-Hydroxybenzoyl-CoA

20016. R19662
   2 NADPH + Oxygen + H+ + 4-Chlorobenzoyl-CoA <=> H2O + 2 NADP+|NADP|Nicotinamideadenine dinucleotide phosphate|beta-Nicotinamideadenine dinucleotide phosphate|TPN|Triphosphopyridinenucleotide| + Cl- + 4-Hydroxybenzoyl-CoA

20017. R27811
   CoA|CoenzymeA|CoA-SH| + 2-Ethylhexyl-4-hydroxybenzoate <=> 2-Ethylhexan-1-ol + 4-Hydroxybenzoyl-CoA

20018. R14590
   NADPH + Oxygen + H+ + 2-Ethylhexan-1-ol <=> H2O + NADP+|NADP|Nicotinamideadenine dinucleotide phosphate|beta-Nicotinamideadenine dinucleotide phosphate|TPN|Triphosphopyridinenucleotide| + Ethohexadiol

20019. R16364
   NADH|DPNH|Reducednicotinamide adenine dinucleotide| + Oxygen + H+ + 2-Ethylhexan-1-ol <=> H2O + NAD+|NAD|Nicotinamideadenine dinucleotide|DPN|Diphosphopyridinenucleotide|Nadide| + Ethohexadiol

20020. R20494
   Oxygen + 2 H+ + 2-Ethylhexan-1-ol <=> H2O + Ethohexadiol

20021. R15168
   NADH|DPNH|Reducednicotinamide adenine dinucleotide| + Oxygen + H+ + Docosanoic acid <=> H2O + NAD+|NAD|Nicotinamideadenine dinucleotide|DPN|Diphosphopyridinenucleotide|Nadide| + 13-Hydroxydocosanoic acid

20022. R13027
   NADPH + Oxygen + H+ + Docosanoic acid <=> H2O + NADP+|NADP|Nicotinamideadenine dinucleotide phosphate|beta-Nicotinamideadenine dinucleotide phosphate|TPN|Triphosphopyridinenucleotide| + 13-Hydroxydocosanoic acid

20023. R19892
   Oxygen + 2 H+ + Docosanoic acid <=> H2O + 13-Hydroxydocosanoic acid

20024. R42543
   UDP-glucose + 13-Hydroxydocosanoic acid <=> UDP + 13-beta-D-Glucosyloxydocosanoate

20025. R42558
   UDP-glucose + 13-beta-D-Glucosyloxydocosanoate <=> UDP + 13-Sophorosyloxydocosanoic acid

20026. R42766
   ADP-glucose + 13-beta-D-Glucosyloxydocosanoate <=> ADP + 13-Sophorosyloxydocosanoic acid

20027. R43477
   GDP-mannose + 13-beta-D-Glucosyloxydocosanoate <=> GDP + 13-Sophorosyloxydocosanoic acid

20028. R43958
   CDP-glucose + 13-beta-D-Glucosyloxydocosanoate <=> CDP + 13-Sophorosyloxydocosanoic acid

20029. R43897
   CDP + 2',3,4,4',6'-Peptahydroxychalcone 4'-O-glucoside <=> CDP-glucose + Eriodictyol chalcone

20030. R21210
   4a-Hydroxytetrahydrobiopterin + Eriodictyol chalcone <=> Oxygen + Tetrahydrobiopterin + Butein

20031. R21156
   Oxygen + Tetrahydrobiopterin + Chlorobenzene <=> 4-Chlorophenol + 4a-Hydroxytetrahydrobiopterin

20032. R21157
   Oxygen + Tetrahydrobiopterin + Chlorobenzene <=> 2-Chlorophenol + 4a-Hydroxytetrahydrobiopterin

20033. R18391
   2 NADPH + Oxygen + H+ + 1,2-Dichlorobenzene <=> H2O + 2 NADP+|NADP|Nicotinamideadenine dinucleotide phosphate|beta-Nicotinamideadenine dinucleotide phosphate|TPN|Triphosphopyridinenucleotide| + Cl- + 2-Chlorophenol

20034. R18411
   2 NADPH + Oxygen + H+ + 2-Chloronitrobenzene <=> H2O + 2 NADP+|NADP|Nicotinamideadenine dinucleotide phosphate|beta-Nicotinamideadenine dinucleotide phosphate|TPN|Triphosphopyridinenucleotide| + Nitrite + 2-Chlorophenol

20035. R19216
   2 NADPH + Oxygen + H+ + 2-Chlorobenzoate <=> H2O + 2 NADP+|NADP|Nicotinamideadenine dinucleotide phosphate|beta-Nicotinamideadenine dinucleotide phosphate|TPN|Triphosphopyridinenucleotide| + Formate + 2-Chlorophenol

20036. R19751
   2 NADPH + Oxygen + 2 H+ + 2-Chloronitrobenzene <=> H2O + 2 NADP+|NADP|Nicotinamideadenine dinucleotide phosphate|beta-Nicotinamideadenine dinucleotide phosphate|TPN|Triphosphopyridinenucleotide| + Nitrite + 2-Chlorophenol

20037. R22197
   2 H+ + 2,5-Dichlorophenol <=> Cl- + 2-Chlorophenol

20038. R22200
   2 H+ + 2,6-Dichlorophenol <=> Cl- + 2-Chlorophenol

20039. R22491
   2 H+ + 2,4-Dichlorophenol <=> Cl- + 2-Chlorophenol

20040. R25511
   S-Adenosyl-L-methionine|S-Adenosylmethionine|AdoMet|SAM| + 2-Chlorophenol <=> S-Adenosyl-L-homocysteine|S-Adenosylhomocysteine| + 2-Chloro-4-methylphenol

20041. R131131
   H2O + 2-Chloro-4-methylphenol <=> Cl- + 4-Methylcatechol

20042. R23446
   S-Adenosyl-L-methionine|S-Adenosylmethionine|AdoMet|SAM| + Catechol <=> S-Adenosyl-L-homocysteine|S-Adenosylhomocysteine| + H+ + 4-Methylcatechol

20043. R23362
   S-Adenosyl-L-methionine|S-Adenosylmethionine|AdoMet|SAM| + Ethylbenzene <=> S-Adenosyl-L-homocysteine|S-Adenosylhomocysteine| + H+ + 2-Ethyltoluene

20044. R24095
   S-Adenosyl-L-methionine|S-Adenosylmethionine|AdoMet|SAM| + o-Xylene <=> S-Adenosyl-L-homocysteine|S-Adenosylhomocysteine| + H+ + 2-Ethyltoluene

20045. R24598
   S-Adenosyl-L-methionine|S-Adenosylmethionine|AdoMet|SAM| + Ethylbenzene <=> S-Adenosyl-L-homocysteine|S-Adenosylhomocysteine| + 2-Ethyltoluene

20046. R24607
   S-Adenosyl-L-methionine|S-Adenosylmethionine|AdoMet|SAM| + o-Xylene <=> S-Adenosyl-L-homocysteine|S-Adenosylhomocysteine| + 2-Ethyltoluene

20047. R26895
   5,10-Methylenetetrahydrofolate + Ethylbenzene <=> Dihydrofolate + 2-Ethyltoluene

20048. R27037
   5,10-Methylenetetrahydromethanopterin + Ethylbenzene <=> 7,8-Dihydromethanopterin + 2-Ethyltoluene

20049. R27023
   5,10-Methylenetetrahydromethanopterin + Palmatine <=> 7,8-Dihydromethanopterin + Dehydrocorydaline

20050. R23969
   S-Adenosyl-L-methionine|S-Adenosylmethionine|AdoMet|SAM| + Palmatine <=> S-Adenosyl-L-homocysteine|S-Adenosylhomocysteine| + H+ + Dehydrocorydaline

20051. R24495
   S-Adenosyl-L-methionine|S-Adenosylmethionine|AdoMet|SAM| + Palmatine <=> S-Adenosyl-L-homocysteine|S-Adenosylhomocysteine| + Dehydrocorydaline

20052. R26881
   5,10-Methylenetetrahydrofolate + Palmatine <=> Dihydrofolate + Dehydrocorydaline

20053. R26836
   5,10-Methylenetetrahydrofolate + Benzoate <=> Dihydrofolate + o-Toluate

20054. R26837
   5,10-Methylenetetrahydrofolate + Aromatic aldehyde <=> Dihydrofolate + 2-Methylbenzaldehyde

20055. R26838
   5,10-Methylenetetrahydrofolate + Aromatic aldehyde <=> Dihydrofolate + Acetophenone

20056. R26839
   5,10-Methylenetetrahydrofolate + dCMP <=> Dihydrofolate + Deoxy-5-methylcytidylate

20057. R25321
   S-Adenosyl-L-methionine|S-Adenosylmethionine|AdoMet|SAM| + dCMP <=> S-Adenosyl-L-homocysteine|S-Adenosylhomocysteine| + Deoxy-5-methylcytidylate

20058. R23363
   S-Adenosyl-L-methionine|S-Adenosylmethionine|AdoMet|SAM| + Ethylbenzene <=> S-Adenosyl-L-homocysteine|S-Adenosylhomocysteine| + H+ + Cumene

20059. R24235
   S-Adenosyl-L-methionine|S-Adenosylmethionine|AdoMet|SAM| + Ethylbenzene <=> S-Adenosyl-L-homocysteine|S-Adenosylhomocysteine| + Cumene

20060. R24948
   S-Adenosyl-L-methionine|S-Adenosylmethionine|AdoMet|SAM| + Cumene <=> S-Adenosyl-L-homocysteine|S-Adenosylhomocysteine| + p-Cymene

20061. R23364
   S-Adenosyl-L-methionine|S-Adenosylmethionine|AdoMet|SAM| + Ethylbenzene <=> S-Adenosyl-L-homocysteine|S-Adenosylhomocysteine| + H+ + 3-Ethyltoluene

20062. R24092
   S-Adenosyl-L-methionine|S-Adenosylmethionine|AdoMet|SAM| + m-Xylene <=> S-Adenosyl-L-homocysteine|S-Adenosylhomocysteine| + H+ + 3-Ethyltoluene

20063. R24599
   S-Adenosyl-L-methionine|S-Adenosylmethionine|AdoMet|SAM| + Ethylbenzene <=> S-Adenosyl-L-homocysteine|S-Adenosylhomocysteine| + 3-Ethyltoluene

20064. R24604
   S-Adenosyl-L-methionine|S-Adenosylmethionine|AdoMet|SAM| + m-Xylene <=> S-Adenosyl-L-homocysteine|S-Adenosylhomocysteine| + 3-Ethyltoluene

20065. R23365
   S-Adenosyl-L-methionine|S-Adenosylmethionine|AdoMet|SAM| + Methamphetamine <=> S-Adenosyl-L-homocysteine|S-Adenosylhomocysteine| + H+ + Mephentermine

20066. R23366
   S-Adenosyl-L-methionine|S-Adenosylmethionine|AdoMet|SAM| + Phenmetrazine <=> S-Adenosyl-L-homocysteine|S-Adenosylhomocysteine| + H+ + Phendimetrazine

20067. R23367
   S-Adenosyl-L-methionine|S-Adenosylmethionine|AdoMet|SAM| + Phenobarbital <=> S-Adenosyl-L-homocysteine|S-Adenosylhomocysteine| + H+ + Mephobarbital

20068. R23368
   S-Adenosyl-L-methionine|S-Adenosylmethionine|AdoMet|SAM| + Phentermine <=> S-Adenosyl-L-homocysteine|S-Adenosylhomocysteine| + H+ + Mephentermine

20069. R23369
   S-Adenosyl-L-methionine|S-Adenosylmethionine|AdoMet|SAM| + Theobromine <=> S-Adenosyl-L-homocysteine|S-Adenosylhomocysteine| + H+ + Caffeine

20070. R23370
   S-Adenosyl-L-methionine|S-Adenosylmethionine|AdoMet|SAM| + Nordazepam <=> S-Adenosyl-L-homocysteine|S-Adenosylhomocysteine| + H+ + Diazepam

20071. R23371
   S-Adenosyl-L-methionine|S-Adenosylmethionine|AdoMet|SAM| + Triacontan-1-ol <=> S-Adenosyl-L-homocysteine|S-Adenosylhomocysteine| + H+ + Hentriacontan-1-ol

20072. R23372
   S-Adenosyl-L-methionine|S-Adenosylmethionine|AdoMet|SAM| + (-)-Jasmonic acid <=> S-Adenosyl-L-homocysteine|S-Adenosylhomocysteine| + H+ + Methyl jasmonate

20073. R23373
   S-Adenosyl-L-methionine|S-Adenosylmethionine|AdoMet|SAM| + N-Acetyl-N6,N6,O-tridemethylpuromycin-5'-phosphate <=> S-Adenosyl-L-homocysteine|S-Adenosylhomocysteine| + H+ + N-Acetyl-N6,O-didemethylpuromycin-5'-phosphate

20074. R23374
   S-Adenosyl-L-methionine|S-Adenosylmethionine|AdoMet|SAM| + N-Acetyl-N6,O-didemethylpuromycin-5'-phosphate <=> S-Adenosyl-L-homocysteine|S-Adenosylhomocysteine| + H+ + N-Acetyl-O-demethylpuromycin-5'-phosphate

20075. R23375
   S-Adenosyl-L-methionine|S-Adenosylmethionine|AdoMet|SAM| + Oxazepam <=> S-Adenosyl-L-homocysteine|S-Adenosylhomocysteine| + H+ + Temazepam

20076. R23376
   S-Adenosyl-L-methionine|S-Adenosylmethionine|AdoMet|SAM| + Isovitexin <=> S-Adenosyl-L-homocysteine|S-Adenosylhomocysteine| + H+ + Swertisin

20077. R13831
   NADPH + Oxygen + H+ + Swertisin <=> H2O + NADP+|NADP|Nicotinamideadenine dinucleotide phosphate|beta-Nicotinamideadenine dinucleotide phosphate|TPN|Triphosphopyridinenucleotide| + Swertiajaponin

20078. R6287
   NADPH + H+ + 1,1-Dichloro-2,2-bis(4-chlorophenyl)ethylene <=> NADP+|NADP|Nicotinamideadenine dinucleotide phosphate|beta-Nicotinamideadenine dinucleotide phosphate|TPN|Triphosphopyridinenucleotide| + TDE

20079. R22206
   2 H+ + TDE <=> Cl- + 1-Chloro-4-(2,2-dichloro-1-phenylethyl)benzene

20080. R22337
   2 H+ + 2-(m-Chlorophenyl)-2-(p-chlorophenyl)-1,1-dichloroethane <=> Cl- + 1-Chloro-4-(2,2-dichloro-1-phenylethyl)benzene

20081. R22505
   2 H+ + 1-Chloro-4-(2,2-dichloro-1-phenylethyl)benzene <=> Cl- + 1,1-Dichloro-2,2-diphenylethane

20082. R17725
   NADPH + Oxygen + H+ + 2-Chlorobenzoate <=> NADP+|NADP|Nicotinamideadenine dinucleotide phosphate|beta-Nicotinamideadenine dinucleotide phosphate|TPN|Triphosphopyridinenucleotide| + 2,3-Dihydroxybenzoate + Cl-

20083. R17188
   NADH|DPNH|Reducednicotinamide adenine dinucleotide| + Oxygen + H+ + 2-Hydroxyisophthalic acid <=> H2O + NAD+|NAD|Nicotinamideadenine dinucleotide|DPN|Diphosphopyridinenucleotide|Nadide| + CO2 + 2,3-Dihydroxybenzoate

20084. R17230
   NADH|DPNH|Reducednicotinamide adenine dinucleotide| + Oxygen + H+ + 2,3-Dihydroxybenzoate <=> H2O + NAD+|NAD|Nicotinamideadenine dinucleotide|DPN|Diphosphopyridinenucleotide|Nadide| + CO2 + 1,2,3-Trihydroxybenzene

20085. R15170
   NADH|DPNH|Reducednicotinamide adenine dinucleotide| + Oxygen + H+ + N,N-Dimethyltryptamine <=> H2O + NAD+|NAD|Nicotinamideadenine dinucleotide|DPN|Diphosphopyridinenucleotide|Nadide| + Psilocin

20086. R15171
   NADH|DPNH|Reducednicotinamide adenine dinucleotide| + Oxygen + H+ + N,N-Dimethyltryptamine <=> H2O + NAD+|NAD|Nicotinamideadenine dinucleotide|DPN|Diphosphopyridinenucleotide|Nadide| + Bufotenine

20087. R15172
   NADH|DPNH|Reducednicotinamide adenine dinucleotide| + Oxygen + H+ + (9R,10R)-Dihydroxyoctadecanoic acid <=> H2O + NAD+|NAD|Nicotinamideadenine dinucleotide|DPN|Diphosphopyridinenucleotide|Nadide| + 9,10,18-Trihydroxystearate

20088. R21240
   Oxygen + 2 H+ + (9R,10R)-Dihydroxyoctadecanoic acid <=> H2O + 9,10,18-Trihydroxystearate

20089. R21722
   NADH|DPNH|Reducednicotinamide adenine dinucleotide| + H+ + 9,10,18-Trihydroxystearate <=> H2O + NAD+|NAD|Nicotinamideadenine dinucleotide|DPN|Diphosphopyridinenucleotide|Nadide| + (9R,10R)-Dihydroxyoctadecanoic acid

20090. R15173
   NADH|DPNH|Reducednicotinamide adenine dinucleotide| + Oxygen + H+ + (9Z,12Z)-(8R)-Hydroxyoctadeca-9,12-dienoic acid <=> H2O + NAD+|NAD|Nicotinamideadenine dinucleotide|DPN|Diphosphopyridinenucleotide|Nadide| + (7S,8S)-DiHODE

20091. R15174
   NADH|DPNH|Reducednicotinamide adenine dinucleotide| + Oxygen + H+ + (9Z,12Z)-(8R)-Hydroxyoctadeca-9,12-dienoic acid <=> H2O + NAD+|NAD|Nicotinamideadenine dinucleotide|DPN|Diphosphopyridinenucleotide|Nadide| + 5S,8R-DiHODE

20092. R13033
   NADPH + Oxygen + H+ + (9Z,12Z)-(8R)-Hydroxyoctadeca-9,12-dienoic acid <=> H2O + NADP+|NADP|Nicotinamideadenine dinucleotide phosphate|beta-Nicotinamideadenine dinucleotide phosphate|TPN|Triphosphopyridinenucleotide| + 5S,8R-DiHODE

20093. R19894
   Oxygen + 2 H+ + (9Z,12Z)-(8R)-Hydroxyoctadeca-9,12-dienoic acid <=> H2O + 5S,8R-DiHODE

20094. R6288
   NADPH + H+ + 1-Chloro-2,2-bis(4'-chlorophenyl)ethylene <=> NADP+|NADP|Nicotinamideadenine dinucleotide phosphate|beta-Nicotinamideadenine dinucleotide phosphate|TPN|Triphosphopyridinenucleotide| + 1-Chloro-2,2-bis(4'-chlorophenyl)ethane

20095. R6290
   NADPH + H+ + Styrene <=> NADP+|NADP|Nicotinamideadenine dinucleotide phosphate|beta-Nicotinamideadenine dinucleotide phosphate|TPN|Triphosphopyridinenucleotide| + Ethylbenzene

20096. R12548
   NADPH + Oxygen + H+ + Ethylbenzene <=> NADP+|NADP|Nicotinamideadenine dinucleotide phosphate|beta-Nicotinamideadenine dinucleotide phosphate|TPN|Triphosphopyridinenucleotide| + cis-1,2-Dihydro-3-ethylcatechol

20097. R6299
   NADPH + H+ + Styrene-cis-2,3-dihydrodiol <=> NADP+|NADP|Nicotinamideadenine dinucleotide phosphate|beta-Nicotinamideadenine dinucleotide phosphate|TPN|Triphosphopyridinenucleotide| + cis-1,2-Dihydro-3-ethylcatechol

20098. R23933
   S-Adenosyl-L-methionine|S-Adenosylmethionine|AdoMet|SAM| + Toluene-cis-dihydrodiol <=> S-Adenosyl-L-homocysteine|S-Adenosylhomocysteine| + H+ + cis-1,2-Dihydro-3-ethylcatechol

20099. R23378
   S-Adenosyl-L-methionine|S-Adenosylmethionine|AdoMet|SAM| + Morphinone <=> S-Adenosyl-L-homocysteine|S-Adenosylhomocysteine| + H+ + Codeinone

20100. R23381
   S-Adenosyl-L-methionine|S-Adenosylmethionine|AdoMet|SAM| + Scopoletin <=> S-Adenosyl-L-homocysteine|S-Adenosylhomocysteine| + H+ + Scoparone

20101. R23382
   S-Adenosyl-L-methionine|S-Adenosylmethionine|AdoMet|SAM| + Thiopurine <=> S-Adenosyl-L-homocysteine|S-Adenosylhomocysteine| + H+ + 6-Methylmercaptopurine

20102. R26191
   5,6,7,8-Tetrahydromethanopterin|H4MPT|Tetrahydromethanopterin| + 6-Methylmercaptopurine <=> Thiopurine + 5-Methyl-5,6,7,8-tetrahydromethanopterin|5-Methyltetrahydromethanopterin|5-Methyl-H4MPT|

20103. R45924
   5-Phospho-alpha-D-ribose 1-diphosphate + Thiopurine <=> Diphosphate + 6-Thioinosine-5'-monophosphate

20104. R23937
   S-Adenosyl-L-methionine|S-Adenosylmethionine|AdoMet|SAM| + 6-Thioinosine-5'-monophosphate <=> S-Adenosyl-L-homocysteine|S-Adenosylhomocysteine| + H+ + 6-Methylthiopurine 5'-monophosphate ribonucleotide

20105. R26192
   5,6,7,8-Tetrahydromethanopterin|H4MPT|Tetrahydromethanopterin| + 6-Methylthiopurine 5'-monophosphate ribonucleotide <=> 5-Methyl-5,6,7,8-tetrahydromethanopterin|5-Methyltetrahydromethanopterin|5-Methyl-H4MPT| + 6-Thioinosine-5'-monophosphate

20106. R25988
   5-Methyl-5,6,7,8-tetrahydromethanopterin|5-Methyltetrahydromethanopterin|5-Methyl-H4MPT| + NMF <=> 5,6,7,8-Tetrahydromethanopterin|H4MPT|Tetrahydromethanopterin| + N,N-Dimethylformamide

20107. R25989
   5-Methyl-5,6,7,8-tetrahydromethanopterin|5-Methyltetrahydromethanopterin|5-Methyl-H4MPT| + NOP <=> 5,6,7,8-Tetrahydromethanopterin|H4MPT|Tetrahydromethanopterin| + NOPM